Path2Models BMID000000142708: Lysine degradation
Organism: Oligotropha carboxidovorans (strain ATCC 49405 / DSM 1227 / OM5)
12 reactions and 17 genes.
The model assigns no subsystems; reactions are grouped by the KEGG pathway of their KEGG reaction, so a group may be only a fragment of its pathway. Arrows are two-way because the pipeline did not curate directions.

1. (S)-3-Hydroxybutanoyl-CoA:NAD+ oxidoreductase (MNXR2899_i), EC 1.1.1.157, 1.1.1.211, 1.1.1.35
   H(+) + NADH(2-) + acetoacetyl-CoA(4-) <-> (S)-3-hydroxybutanoyl-CoA(4-) + NAD(+)  (intracellular)
   Genes: OCA5_c27450 or OCA5_c31960

2. (S)-3-Hydroxybutanoyl-CoA hydro-lyase (MNXR1863_i), EC 4.2.1.-, 4.2.1.116, 4.2.1.17, 4.2.1.55
   H2O + crotonoyl-CoA(4-) <-> (S)-3-hydroxybutanoyl-CoA(4-)  (intracellular)
   Genes: OCA5_c27450 or OCA5_c19600 or MetaCyc_GJPZ_1189_MONOMER or MetaCyc_GJPZ_1295_MONOMER or MetaCyc_GJPZ_1371_MONOMER or MetaCyc_GJPZ_1960_MONOMER

3. Butanoyl-CoA:(acceptor) 2,3-oxidoreductase (MNXR410_i), EC 1.3.1.44, 1.3.8.1, 1.3.99.2
   H(+) + NADH(2-) + crotonoyl-CoA(4-) <-> butanoyl-CoA + NAD(+)  (intracellular)
   Genes: OCA5_c27470

4. L-erythro-3,5-diaminohexanoate:NAD+ oxidoreductase (deaminating) (MNXR7279_i), EC 1.4.1.11, 1.4.1.-
   H(+) + NADH(2-) + NH4(+) + (5S)-5-amino-3-oxohexanoic acid zwitterion <-> (3S,5S)-3,5-diammoniohexanoate + H2O + NAD(+)  (intracellular)

5. (3S)-3,6-Diaminohexanoate 5,6-aminomutase (MNXR6765_i), EC 5.4.3.3
   (3S)-3,6-diammoniohexanoate <-> (3S,5S)-3,5-diammoniohexanoate  (intracellular)

6. Acetyl-CoA:acetyl-CoA C-acetyltransferase (MNXR341_i), EC 2.3.1.16, 2.3.1.9
   CoA + acetoacetyl-CoA(4-) <-> 2 acetyl-CoA(4-)  (intracellular)
   Genes: OCA5_c04030 or OCA5_c06900 or OCA5_c27460 or OCA5_c29670

7. D-Lysine:2-oxocarboxylate aminotransferase (MNXR15177_i), EC 2.6.1.21
   a 2-oxocarboxylate + D-lysinium(1+) <-> a D-amino acid + 6-amino-2-oxohexanoic acid zwitterion  (intracellular)
   Genes: OCA5_c19290

8. 2-Oxoadipate:lipoamde 2-oxidoreductase(decarboxylating and acceptor-succinylating) (MNXR48472_i), EC 1.2.4.2
   2 H(+) + 2-oxoadipate(2-) + Enzyme N6-(lipoyl)lysine <-> CO(2) + [Dihydrolipoyllysine-residue succinyltransferase] S-glutaryldihydrolipoyllysine  (intracellular)
   Genes: OCA5_c33620

9. Glutaryl-CoA:dihydrolipoamide S-succinyltransferase (MNXR15077_i), EC 2.3.1.61
   dihydrolipoylprotein + glutaryl-CoA(5-) <-> CoA + [Dihydrolipoyllysine-residue succinyltransferase] S-glutaryldihydrolipoyllysine  (intracellular)
   Genes: OCA5_c33610

10. Glutaryl-CoA:(acceptor) 2,3-oxidoreductase (decarboxylating) (MNXR58248_i), EC 1.3.8.6, 1.3.99.7
   CO(2) + crotonoyl-CoA(4-) + a reduced electron-transfer flavoprotein <-> Electron-transferring flavoprotein + glutaryl-CoA(5-)  (intracellular)
   Genes: OCA5_c11630

11. L-Lysine 2,3-aminomutase (MNXR3345_i), EC 5.4.3.2
   L-lysinium(1+) <-> (3S)-3,6-diammoniohexanoate  (intracellular)
   Genes: MetaCyc_GJPZ_2001_MONOMER

12. L-3-Aminobutyryl-CoA ammonia-lyase (MNXR8615_i), EC 4.3.1.14
   NH4(+) + crotonoyl-CoA(4-) <-> L-3-aminobutanoyl-CoA(3-)  (intracellular)

Genes: OCA5_c27450, OCA5_c31960, OCA5_c19600, MetaCyc_GJPZ_1189_MONOMER, MetaCyc_GJPZ_1295_MONOMER, MetaCyc_GJPZ_1371_MONOMER, MetaCyc_GJPZ_1960_MONOMER, OCA5_c04030, OCA5_c06900, OCA5_c27460, OCA5_c29670, OCA5_c19290, OCA5_c33620, OCA5_c11630, OCA5_c33610, OCA5_c27470, MetaCyc_GJPZ_2001_MONOMER